# Metabolic pathways - Pseudomonas zeae (part 7 of 9)
KEGG pathway pze01100
Organism: Pseudomonas zeae (Prokaryotes > Bacteria > other Gammaproteobacteria > Pseudomonas)
The steps and any description are KEGG's general ones. This genome's genes are matched to them by orthology.

Further reactions:
  D-Ribose 1,5-bisphosphate <=> 5-Phospho-alpha-D-ribose 1-diphosphate. D-Ribose 1,5-bisphosphate + ATP <=> 5-Phospho-alpha-D-ribose 1-diphosphate + ADP (R06836, EC 2.7.4.23). Catalysed by ribose 1,5-bisphosphokinase: phnN (HU754_022540).
  Methylglyoxal <=> Pyruvate. Methylglyoxal + NAD+ + H2O <=> Pyruvate + NADH + H+ (R00203, EC 1.2.1.22). Catalysed by lactaldehyde dehydrogenase / glycolaldehyde dehydrogenase: aldA.
  Pyruvate <=> Acetyl-CoA. Pyruvate + CoA + NAD+ <=> Acetyl-CoA + CO2 + NADH + H+ (R00209, EC 1.2.1.104). Catalysed by pyruvate dehydrogenase E1 component: aceE (HU754_003425), mdeB (HU754_016820); dihydrolipoyl dehydrogenase: lpdA; pyruvate dehydrogenase E2 component (dihydrolipoyllysine-residue acetyltransferase): aceF (HU754_003420).
  Pyruvate <=> (R)-Lactate. (R)-Lactate + Acceptor <=> Pyruvate + Reduced acceptor (R00297, EC 1.1.99.6). Catalysed by D-lactate dehydrogenase: HU754_005185.
  Pyruvate <=> (R)-Lactate. (R)-Lactate + NAD+ <=> Pyruvate + NADH + H+ (R00704, EC 1.1.1.28). Catalysed by D-lactate dehydrogenase: HU754_022310.
  Pyruvate <=> L-Cysteine. L-Cysteine + H2O <=> Hydrogen sulfide + Pyruvate + Ammonia (R00782, EC 4.4.1.1, 4.4.1.13). Catalysed by cystathionine gamma-lyase: HU754_017530; cysteine-S-conjugate beta-lyase: HU754_014105.
  L-Cystine <=> Thiocysteine. L-Cystine + H2O <=> Pyruvate + Ammonia + Thiocysteine (R02408, EC 4.4.1.1, 4.4.1.13). Catalysed by cystathionine gamma-lyase: HU754_017530; cysteine-S-conjugate beta-lyase: HU754_014105.
  L-Cysteate <=> 3-Sulfopyruvate. L-Cysteate + 2-Oxoglutarate <=> 3-Sulfopyruvate + L-Glutamate (R02433, EC 2.6.1.1). Catalysed by aspartate aminotransferase: HU754_009040.
  D-Alanine <=> D-Alanyl-D-alanine. ATP + 2 D-Alanine <=> ADP + Orthophosphate + D-Alanyl-D-alanine (R01150, EC 6.3.2.4). Catalysed by D-alanine-D-alanine ligase: HU754_024745.
  Pyruvate <=> Mercaptopyruvate. Mercaptopyruvate + Thioredoxin <=> Hydrogen sulfide + Pyruvate + Thioredoxin disulfide (R03105, EC 2.8.1.2). Catalysed by thiosulfate/3-mercaptopyruvate sulfurtransferase: rhdA (HU754_003645), HU754_028500.
  L-Cysteine <=> D-Cysteine (R00903, EC 5.1.1.10). Catalysed by amino-acid racemase: HU754_016080.
  D-Cysteine <=> Pyruvate. D-Cysteine + H2O <=> Hydrogen sulfide + Ammonia + Pyruvate (R01874, EC 4.4.1.15). Catalysed by D-cysteine desulfhydrase: HU754_002265.
  Pyruvate <=> Acetate. Pyruvate + Ubiquinone + H2O <=> Acetate + Ubiquinol + CO2 (R03145, EC 1.2.5.1). Catalysed by pyruvate dehydrogenase (quinone): HU754_016430.
  3-Sulfinylpyruvate <=> 3-Sulfino-L-alanine. 3-Sulfino-L-alanine + 2-Oxoglutarate <=> 3-Sulfinylpyruvate + L-Glutamate (R02619, EC 2.6.1.1). Catalysed by aspartate aminotransferase: HU754_009040.
  L-Cysteine + [Enzyme]-cysteine <=> [Enzyme]-S-sulfanylcysteine. [Enzyme]-cysteine + L-Cysteine <=> [Enzyme]-S-sulfanylcysteine + L-Alanine (R07460, EC 2.8.1.7). Catalysed by cysteine desulfurase: HU754_020790, HU754_024360.
  Mercaptopyruvate <=> L-Cysteine. L-Cysteine + 2-Oxoglutarate <=> Mercaptopyruvate + Glutamate (R00896, EC 2.6.1.1). Catalysed by aspartate aminotransferase: HU754_009040.
  Phosphoenolpyruvate <=> Pyruvate. Nucleoside triphosphate + Pyruvate <=> NDP + Phosphoenolpyruvate (R02320, EC 2.7.1.40). Catalysed by pyruvate kinase: pyk.
  Oxaloacetate <=> L-Aspartate. L-Aspartate + H2O + Oxygen <=> Oxaloacetate + Ammonia + Hydrogen peroxide (R00357, EC 1.4.3.16). Catalysed by L-aspartate oxidase: nadB.
  Glyoxylate <=> Glycolate. Glycolate + NAD+ <=> Glyoxylate + NADH + H+ (R00717, EC 1.1.1.29). Catalysed by glycerate dehydrogenase: HU754_024965.
  2-Oxoglutarate <=> Succinyl-CoA. 2-Oxoglutarate + CoA + NAD+ <=> Succinyl-CoA + CO2 + NADH + H+ (R08549, EC 1.2.1.105). Catalysed by 2-oxoglutarate dehydrogenase E1 component: HU754_009620; dihydrolipoyl dehydrogenase: lpdA; 2-oxoglutarate dehydrogenase E2 component (dihydrolipoamide succinyltransferase): odhB.
  D-Glutamate <=> D-Glutamine. D-Glutamine + H2O <=> D-Glutamate + Ammonia (R01579, EC 3.5.1.2, 3.5.1.38). Catalysed by glutaminase: glsB; glutamin-(asparagin-)ase: HU754_019400.
  L-Glutamine <=> D-Glutamine (R00579, EC 5.1.1.10). Catalysed by amino-acid racemase: HU754_016080.
  5'-Methylthioadenosine <=> 5'-S-Methyl-5'-thioinosine. 5'-Methylthioadenosine + H2O <=> 5'-S-Methyl-5'-thioinosine + Ammonia (R09660, EC 3.5.4.31). Catalysed by 5-methylthioadenosine/S-adenosylhomocysteine deaminase: HU754_021570.
  5'-S-Methyl-5'-thioinosine <=> S-Methyl-5-thio-D-ribose 1-phosphate. 5'-S-Methyl-5'-thioinosine + Orthophosphate <=> Hypoxanthine + S-Methyl-5-thio-D-ribose 1-phosphate (R09668, EC 2.4.2.44). Catalysed by 5'-methylthioinosine phosphorylase: HU754_020590.
  2-Methylpropanoyl-CoA <=> 2-Methylprop-2-enoyl-CoA. 2-Methylpropanoyl-CoA + Acceptor <=> 2-Methylprop-2-enoyl-CoA + Reduced acceptor (R02661, EC 1.3.8.1, 1.3.8.7). Catalysed by butyryl-CoA dehydrogenase: HU754_015435; acyl-CoA dehydrogenase: HU754_010650, HU754_011225.
  2-Methylprop-2-enoyl-CoA <=> (S)-3-Hydroxyisobutyryl-CoA. 2-Methylprop-2-enoyl-CoA + H2O <=> (S)-3-Hydroxyisobutyryl-CoA (R04224, EC 4.2.1.17). Catalysed by enoyl-CoA hydratase: HU754_015430; 3-hydroxyacyl-CoA dehydrogenase / enoyl-CoA hydratase / 3-hydroxybutyryl-CoA epimerase: HU754_010275; 3-hydroxyacyl-CoA dehydrogenase / enoyl-CoA hydratase / 3-hydroxybutyryl-CoA epimerase / enoyl-CoA isomerase: fadB.
  (S)-3-Hydroxyisobutyrate <=> (S)-Methylmalonate semialdehyde. (S)-3-Hydroxyisobutyrate + NAD+ <=> (S)-Methylmalonate semialdehyde + NADH + H+ (R05066, EC 1.1.1.31). Catalysed by 3-hydroxyisobutyrate dehydrogenase: mmsB (HU754_004945).
  (S)-Methylmalonate semialdehyde <=> Propanoyl-CoA. (S)-Methylmalonate semialdehyde + CoA + NAD+ <=> Propanoyl-CoA + CO2 + NADH + H+ (R00935, EC 1.2.1.27). Catalysed by malonate-semialdehyde dehydrogenase (acetylating) / methylmalonate-semialdehyde dehydrogenase: HU754_004875, HU754_004940.
  (S)-Methylmalonate semialdehyde <=> Methylmalonate. (S)-Methylmalonate semialdehyde + NAD+ + H2O <=> Methylmalonate + NADH + H+ (R03869, EC 1.2.1.3). Catalysed by aldehyde dehydrogenase (NAD+): HU754_014425.
  (S)-Methylmalonate semialdehyde <=> L-3-Aminoisobutanoate. L-Alanine + (S)-Methylmalonate semialdehyde <=> Pyruvate + L-3-Aminoisobutanoate (R04187, EC 2.6.1.18). Catalysed by beta-alanine--pyruvate transaminase: HU754_004870.
  2-Methylpropanoyl-CoA <=> [Dihydrolipoyllysine-residue (2-methylpropanoyl)transferase] S-(2-methylpropanoyl)dihydrolipoyllysine. 2-Methylpropanoyl-CoA + Enzyme N6-(dihydrolipoyl)lysine <=> CoA + [Dihydrolipoyllysine-residue (2-methylpropanoyl)transferase] S-(2-methylpropanoyl)dihydrolipoyllysine (R02662, EC 2.3.1.168). Catalysed by 2-oxoisovalerate dehydrogenase E2 component (dihydrolipoyl transacylase): HU754_012070.
  D-Phenylalanine <=> Phenylpyruvate. D-Phenylalanine + H2O + Quinone <=> Phenylpyruvate + Ammonia + Hydroquinone (R01374, EC 1.4.5.1). Catalysed by D-amino-acid dehydrogenase: dadA (HU754_000060).
  Phenylpyruvate <=> 2-Hydroxyphenylacetate. Phenylpyruvate + Oxygen <=> 2-Hydroxyphenylacetate + CO2 (R01372, EC 1.13.11.27). Catalysed by 4-hydroxyphenylpyruvate dioxygenase: hppD.
  2-Phenylacetamide <=> Phenylacetic acid. 2-Phenylacetamide + H2O <=> Phenylacetic acid + Ammonia (R02540, EC 3.5.1.4). Catalysed by amidase: HU754_014165, HU754_025240.
  L-Phenylalanine <=> N-Acetyl-L-phenylalanine. Acetyl-CoA + L-Phenylalanine <=> CoA + N-Acetyl-L-phenylalanine (R00693, EC 2.3.1.53). Catalysed by L-phenylalanine/L-methionine N-acetyltransferase: HU754_016085.
  L-Phenylalanine <=> 2-Phenylacetamide. L-Phenylalanine + Oxygen <=> 2-Phenylacetamide + CO2 (R00698, EC 1.11.1.21). Catalysed by catalase-peroxidase: katG (HU754_012745).
  L-Phenylalanine <=> L-Tyrosine. Tetrahydrobiopterin + L-Phenylalanine + Oxygen <=> Dihydrobiopterin + L-Tyrosine + H2O (R01795, EC 1.14.16.1). Catalysed by phenylalanine-4-hydroxylase: phhA (HU754_009050).
  L-Tyrosine + 3,4-Dihydroxy-L-phenylalanine <=> Dopaquinone. 3,4-Dihydroxy-L-phenylalanine + L-Tyrosine + Oxygen <=> Dopaquinone + 3,4-Dihydroxy-L-phenylalanine + H2O (R02078, EC 1.14.18.1). Catalysed by tyrosinase: HU754_014905, HU754_027935.
  Mandelonitrile <=> Prunasin. Prunasin + H2O <=> Mandelonitrile + D-Glucose (R02558, EC 3.2.1.21). Catalysed by beta-glucosidase: bglX (HU754_007970).
  Prunasin <=> Amygdalin. Prunasin + D-Glucose <=> Amygdalin + H2O (R02985, EC 3.2.1.21). Catalysed by beta-glucosidase: bglX.
  Quercetin <=> Isoquercitrin. Isoquercitrin + H2O <=> Quercetin + beta-D-Glucose (R13065, EC 3.2.1.21). Catalysed by beta-glucosidase: bglX.
  4-Coumaryl alcohol <=> p-Hydroxyphenyl lignin (R04007, EC 1.11.1.21). Catalysed by catalase-peroxidase: katG.
  Coniferyl alcohol <=> Guaiacyl lignin (R02596, EC 1.11.1.21). Catalysed by catalase-peroxidase: katG.
  Sinapyl alcohol <=> Syringyl lignin (R03919, EC 1.11.1.21). Catalysed by catalase-peroxidase: katG.
  Itaconate <=> Itaconyl-CoA. ATP + Itaconate + CoA <=> ADP + Orthophosphate + Itaconyl-CoA (R02404, EC 6.2.1.5). Catalysed by succinyl-CoA synthetase alpha subunit: sucD; succinyl-CoA synthetase beta subunit: sucC.
  GTP <=> GMP. GTP + H2O <=> GMP + Diphosphate (R00426, EC 3.6.1.9). Catalysed by nucleoside triphosphate diphosphatase: mazG.
  GTP <=> Guanosine 3'-diphosphate 5'-triphosphate. ATP + GTP <=> AMP + Guanosine 3'-diphosphate 5'-triphosphate (R00429, EC 2.7.6.5). Catalysed by GTP pyrophosphokinase: relA (HU754_022280); GTP diphosphokinase / guanosine-3',5'-bis(diphosphate) 3'-diphosphatase: spoT (HU754_000195).
  Guanosine 3'-diphosphate 5'-triphosphate <=> Guanosine 3',5'-bis(diphosphate). Guanosine 3'-diphosphate 5'-triphosphate + H2O <=> Guanosine 3',5'-bis(diphosphate) + Orthophosphate (R03409, EC 3.6.1.11, 3.6.1.40). Catalysed by exopolyphosphatase / guanosine-5'-triphosphate,3'-diphosphate pyrophosphatase: HU754_017495, ppx (HU754_029060).
  Guanosine 3',5'-bis(diphosphate) <=> GDP. Guanosine 3',5'-bis(diphosphate) + H2O <=> GDP + Diphosphate (R00336, EC 3.1.7.2). Catalysed by GTP diphosphokinase / guanosine-3',5'-bis(diphosphate) 3'-diphosphatase: spoT.
  GDP <=> GTP. GTP + Pyruvate <=> GDP + Phosphoenolpyruvate (R00430, EC 2.7.1.40). Catalysed by pyruvate kinase: pyk.
  GTP <=> 3',5'-Cyclic GMP. GTP <=> 3',5'-Cyclic GMP + Diphosphate (R00434, EC 4.6.1.1). Catalysed by adenylate cyclase, class 1: HU754_029210.
  Guanine <=> GMP. GMP + Diphosphate <=> Guanine + 5-Phospho-alpha-D-ribose 1-diphosphate (R01229, EC 2.4.2.22, 2.4.2.8). Catalysed by hypoxanthine phosphoribosyltransferase: HU754_025050; xanthine phosphoribosyltransferase: HU754_000010.
  Xanthine <=> Xanthosine 5'-phosphate. Xanthosine 5'-phosphate + Diphosphate <=> Xanthine + 5-Phospho-alpha-D-ribose 1-diphosphate (R02142, EC 2.4.2.22, 2.4.2.8). Catalysed by hypoxanthine phosphoribosyltransferase: HU754_025050; xanthine phosphoribosyltransferase: HU754_000010.
  Xanthosine 5'-phosphate <=> Xanthosine. Xanthosine 5'-phosphate + H2O <=> Xanthosine + Orthophosphate (R02719, EC 3.1.3.5). Catalysed by 5'-nucleotidase: HU754_021265; 5'/3'-nucleotidase: surE.
  Xanthosine <=> Xanthine. Xanthosine + Orthophosphate <=> Xanthine + alpha-D-Ribose 1-phosphate (R02297, EC 2.4.2.1). Catalysed by purine/pyrimidine-nucleoside phosphorylase: HU754_021005.
  dGTP <=> dGMP. dGTP + H2O <=> dGMP + Diphosphate (R01855, EC 3.6.1.-). Catalysed by XTP/dITP diphosphohydrolase: rdgB (HU754_028415).
  dGTP <=> Deoxyguanosine. dGTP + H2O <=> Deoxyguanosine + Triphosphate (R01856, EC 3.1.5.1). Catalysed by dGTPase: HU754_021110.
  Deoxyguanosine <=> dGMP. dGMP + H2O <=> Deoxyguanosine + Orthophosphate (R01968, EC 3.1.3.5). Catalysed by 5'-nucleotidase: HU754_021265; 5'/3'-nucleotidase: surE.
  Dihydrofolate <=> Folate. Dihydrofolate + NAD+ <=> Folate + NADH + H+ (R02235, EC 1.5.1.3). Catalysed by dihydrofolate reductase: HU754_028590.
  Folate <=> Tetrahydrofolate. Tetrahydrofolate + 2 NAD+ <=> Folate + 2 NADH + 2 H+ (R00937, EC 1.5.1.3). Catalysed by dihydrofolate reductase: HU754_028590.
  Tetrahydrofolate <=> 10-Formyltetrahydrofolate. 10-Formyltetrahydrofolate + H2O <=> Formate + Tetrahydrofolate (R00944, EC 3.5.1.10). Catalysed by formyltetrahydrofolate deformylase: purU (HU754_023405), purU (HU754_027825).
  Folinic acid <=> 5,10-Methenyltetrahydrofolate. ATP + Folinic acid + H+ <=> ADP + Orthophosphate + 5,10-Methenyltetrahydrofolate (R02301, EC 6.3.3.2). Catalysed by 5-formyltetrahydrofolate cyclo-ligase: HU754_028970.
  Tetrahydrofolate <=> 10-Formyltetrahydrofolate. L-Methionyl-tRNA + 10-Formyltetrahydrofolate <=> Tetrahydrofolate + N-Formylmethionyl-tRNA (R03940, EC 2.1.2.9). Catalysed by methionyl-tRNA formyltransferase: fmt (HU754_001120).
  Tetrahydrofolate <=> 5,10-Methenyltetrahydrofolate. 5'-Phosphoribosylglycinamide + 5,10-Methenyltetrahydrofolate + H2O <=> 5'-Phosphoribosyl-N-formylglycinamide + Tetrahydrofolate (R04326, EC 2.1.2.2). Catalysed by phosphoribosylglycinamide formyltransferase 1: purN.
  Folate <=> Tetrahydrofolate. Tetrahydrofolate + 2 NADP+ <=> Folate + 2 NADPH + 2 H+ (R00940, EC 1.5.1.3). Catalysed by dihydrofolate reductase: HU754_028590.
  Dihydrofolate <=> Folate. Dihydrofolate + NADP+ <=> Folate + NADPH + H+ (R02236, EC 1.5.1.3). Catalysed by dihydrofolate reductase: HU754_028590.
  Thiosulfate <=> Sulfite. Thiosulfate + Cyanide ion <=> Sulfite + Thiocyanate (R01931, EC 2.8.1.1). Catalysed by thiosulfate/3-mercaptopyruvate sulfurtransferase: rhdA, HU754_028500; thiosulfate sulfurtransferase: glpE (HU754_027450).
  P1,P4-Bis(5'-adenosyl)tetraphosphate <=> ADP. P1,P4-Bis(5'-adenosyl)tetraphosphate + H2O <=> 2 ADP (R00125, EC 3.6.1.41). Catalysed by bis(5'-nucleosyl)-tetraphosphatase (symmetrical): HU754_027445.
  AMP <=> Adenine. AMP + H2O <=> Adenine + D-Ribose 5-phosphate (R00182, EC 3.2.2.4). Catalysed by AMP nucleosidase: amn (HU754_026410); pyrimidine/purine-5'-nucleotide nucleosidase: ppnN (HU754_017980).
  Adenosine <=> Adenine. Adenosine + Orthophosphate <=> Adenine + alpha-D-Ribose 1-phosphate (R01561, EC 2.4.2.1). Catalysed by purine-nucleoside/S-methyl-5'-thioadenosine phosphorylase / adenosine deaminase: pgeF; purine/pyrimidine-nucleoside phosphorylase: HU754_021005.
  AMP <=> Adenine. AMP + Diphosphate <=> Adenine + 5-Phospho-alpha-D-ribose 1-diphosphate (R00190, EC 2.4.2.7). Catalysed by adenine phosphoribosyltransferase: HU754_010655.
  ATP <=> AMP. ATP + H2O <=> AMP + Diphosphate (R00087, EC 3.6.1.9). Catalysed by nucleoside triphosphate diphosphatase: mazG.
  ATP <=> 3',5'-Cyclic AMP. ATP <=> 3',5'-Cyclic AMP + Diphosphate (R00089, EC 4.6.1.1). Catalysed by adenylate cyclase, class 1: HU754_029210.
  3',5'-Cyclic AMP <=> AMP. 3',5'-Cyclic AMP + H2O <=> AMP (R00191, EC 3.1.4.53). Catalysed by 3',5'-cyclic-AMP phosphodiesterase: cpdA (HU754_003585).
  dATP <=> dADP. dATP + Pyruvate <=> dADP + Phosphoenolpyruvate (R01138, EC 2.7.1.40). Catalysed by pyruvate kinase: pyk.
  dADP <=> dAMP. ATP + dAMP <=> ADP + dADP (R01547, EC 2.7.4.3). Catalysed by adenylate kinase: adk.
  dAMP <=> Deoxyadenosine. dAMP + H2O <=> Deoxyadenosine + Orthophosphate (R02088, EC 3.1.3.5). Catalysed by 5'-nucleotidase: HU754_021265; 5'/3'-nucleotidase: surE.
  Methanesulfonic acid <=> Sulfite. Methanesulfonic acid + Reduced FMN + Oxygen <=> FMN + Sulfite + H2O + Formaldehyde (R10206, EC 1.14.14.34, 1.14.14.5). Catalysed by FMN reductase: msuE (HU754_020805), ssuE (HU754_028845); alkanesulfonate monooxygenase: ssuD (HU754_020810), ssuD (HU754_028835).
  L-Methionine <=> L-Methionine S-oxide. L-Methionine + Thioredoxin disulfide + H2O <=> L-Methionine S-oxide + Thioredoxin (R02025, EC 1.8.4.14). Catalysed by L-methionine (R)-S-oxide reductase: HU754_021130.
  Cob(I)yrinate a,c diamide <=> Adenosyl cobyrinate a,c diamide. Cob(I)yrinate a,c diamide + ATP <=> Adenosyl cobyrinate a,c diamide + Triphosphate (R05220, EC 2.5.1.17). Catalysed by cob(I)alamin adenosyltransferase: HU754_023345; cob(I)alamin adenosyltransferase: cobO.
  1-(5'-Phosphoribosyl)-5-amino-4-imidazolecarboxamide <=> 5-Amino-4-imidazolecarboxyamide. 1-(5'-Phosphoribosyl)-5-amino-4-imidazolecarboxamide + Diphosphate <=> 5-Amino-4-imidazolecarboxyamide + 5-Phospho-alpha-D-ribose 1-diphosphate (R04378, EC 2.4.2.7). Catalysed by adenine phosphoribosyltransferase: HU754_010655.
  Hypoxanthine <=> Adenine. Adenine + H2O <=> Hypoxanthine + Ammonia (R01244, EC 3.5.4.2). Catalysed by adenine deaminase: HU754_004795.
  IMP <=> Hypoxanthine. IMP + Diphosphate <=> Hypoxanthine + 5-Phospho-alpha-D-ribose 1-diphosphate (R01132, EC 2.4.2.8). Catalysed by hypoxanthine phosphoribosyltransferase: HU754_025050.
  Dimethylallyl diphosphate <=> tRNA containing 6-isopentenyladenosine. Dimethylallyl diphosphate + tRNA adenine <=> Diphosphate + tRNA containing 6-isopentenyladenosine (R01122, EC 2.5.1.75). Catalysed by tRNA dimethylallyltransferase: miaA (HU754_003745).
  3-Methyl-2-oxobutanoic acid <=> L-Valine. L-Valine + Pyruvate <=> 3-Methyl-2-oxobutanoic acid + L-Alanine (R01215, EC 2.6.1.66). Catalysed by alanine-synthesizing transaminase: HU754_021160.
  3-Methyl-2-oxobutanoic acid <=> L-Valine. L-Valine + H2O + NAD+ <=> 3-Methyl-2-oxobutanoic acid + Ammonia + NADH + H+ (R01434, EC 1.4.1.9). Catalysed by leucine dehydrogenase: HU754_006040.
  3-Methyl-2-oxobutanoic acid <=> [Dihydrolipoyllysine-residue (2-methylpropanoyl)transferase] S-(2-methylpropanoyl)dihydrolipoyllysine. 3-Methyl-2-oxobutanoic acid + Enzyme N6-(lipoyl)lysine <=> [Dihydrolipoyllysine-residue (2-methylpropanoyl)transferase] S-(2-methylpropanoyl)dihydrolipoyllysine + CO2 (R01701, EC 1.2.4.4). Catalysed by 2-oxoisovalerate dehydrogenase E1 component subunit alpha: HU754_012080; 2-oxoisovalerate dehydrogenase E1 component subunit beta: HU754_012075.
  2-Oxobutanoate <=> 2-(alpha-Hydroxypropyl)thiamine diphosphate. 2-Oxobutanoate + Thiamin diphosphate <=> 2-(alpha-Hydroxypropyl)thiamine diphosphate + CO2 (R10996, EC 1.2.4.4). Catalysed by 2-oxoisovalerate dehydrogenase E1 component subunit alpha: HU754_012080; 2-oxoisovalerate dehydrogenase E1 component subunit beta: HU754_012075.
  2-(alpha-Hydroxypropyl)thiamine diphosphate <=> Enzyme N6-(S-propyldihydrolipoyl)lysine. 2-(alpha-Hydroxypropyl)thiamine diphosphate + Enzyme N6-(lipoyl)lysine <=> Enzyme N6-(S-propyldihydrolipoyl)lysine + Thiamin diphosphate (R10997, EC 1.2.4.4). Catalysed by 2-oxoisovalerate dehydrogenase E1 component subunit alpha: HU754_012080; 2-oxoisovalerate dehydrogenase E1 component subunit beta: HU754_012075.
  (S)-3-Methyl-2-oxopentanoic acid <=> L-Isoleucine. L-Isoleucine + NAD+ + H2O <=> (S)-3-Methyl-2-oxopentanoic acid + Ammonia + NADH + H+ (R02196, EC 1.4.1.9). Catalysed by leucine dehydrogenase: HU754_006040.
  (S)-3-Methyl-2-oxopentanoic acid <=> [Dihydrolipoyllysine-residue (2-methylpropanoyl)transferase] S-(2-methylbutanoyl)dihydrolipoyllysine. (S)-3-Methyl-2-oxopentanoic acid + Enzyme N6-(lipoyl)lysine <=> [Dihydrolipoyllysine-residue (2-methylpropanoyl)transferase] S-(2-methylbutanoyl)dihydrolipoyllysine + CO2 (R04225, EC 1.2.4.4). Catalysed by 2-oxoisovalerate dehydrogenase E1 component subunit alpha: HU754_012080; 2-oxoisovalerate dehydrogenase E1 component subunit beta: HU754_012075.
  (S)-2-Methylbutanoyl-CoA <=> [Dihydrolipoyllysine-residue (2-methylpropanoyl)transferase] S-(2-methylbutanoyl)dihydrolipoyllysine. (S)-2-Methylbutanoyl-CoA + Enzyme N6-(dihydrolipoyl)lysine <=> CoA + [Dihydrolipoyllysine-residue (2-methylpropanoyl)transferase] S-(2-methylbutanoyl)dihydrolipoyllysine (R03174, EC 2.3.1.168). Catalysed by 2-oxoisovalerate dehydrogenase E2 component (dihydrolipoyl transacylase): HU754_012070.
  alpha-D-Glucose <=> D-Fructose (R00878, EC 5.3.1.5). Catalysed by xylose isomerase: xylA (HU754_014655).
  D-Fructose <=> D-Fructose 6-phosphate. ATP + D-Fructose <=> ADP + D-Fructose 6-phosphate (R00760, EC 2.7.1.4). Catalysed by fructokinase: HU754_013765.
  D-Fructose 1-phosphate <=> Glycerone phosphate. D-Fructose 1-phosphate <=> Glycerone phosphate + D-Glyceraldehyde (R02568, EC 4.1.2.13). Catalysed by fructose-bisphosphate aldolase, class II: fba.
  D-Fructose 1-phosphate <=> D-Fructose 1,6-bisphosphate. ATP + D-Fructose 1-phosphate <=> ADP + D-Fructose 1,6-bisphosphate (R13203, EC 2.7.1.56). Catalysed by 1-phosphofructokinase: pfkB (HU754_005425).
  D-Fructose <=> D-Fructose 1-phosphate. Protein N(pi)-phospho-L-histidine + D-Fructose <=> Protein histidine + D-Fructose 1-phosphate (R03232, EC 2.7.1.202). Catalysed by fructose PTS system EIIBC or EIIC component: HU754_005430.
  alpha-D-Glucose <=> beta-D-Glucose (R01602, EC 5.1.3.3). Catalysed by aldose 1-epimerase: HU754_019915, HU754_026175.
  beta-D-Glucose <=> beta-D-Glucose 6-phosphate. ATP + beta-D-Glucose <=> ADP + beta-D-Glucose 6-phosphate (R01600, EC 2.7.1.2). Catalysed by glucokinase: HU754_023090.
  CTP <=> CMP. CTP + H2O <=> CMP + Diphosphate (R00515, EC 3.6.1.9, 3.6.1.-). Catalysed by nucleoside triphosphate diphosphatase: mazG; nucleoside triphosphate pyrophosphatase: HU754_005660.
  CMP <=> Cytosine. CMP + H2O <=> Cytosine + D-Ribose 5-phosphate (R00510, EC 3.2.2.10). Catalysed by pyrimidine/purine-5'-nucleotide nucleosidase: ppnN.
  CMP <=> Cytidine. CMP + H2O <=> Cytidine + Orthophosphate (R00511, EC 3.1.3.5). Catalysed by 5'-nucleotidase: HU754_021265; 5'/3'-nucleotidase: surE.
  Uracil <=> Cytosine. Cytosine + H2O <=> Uracil + Ammonia (R00974, EC 3.5.4.1). Catalysed by cytosine/creatinine deaminase: codA (HU754_020165).
  Cytidine <=> Cytosine. Cytidine + Orthophosphate <=> Cytosine + alpha-D-Ribose 1-phosphate (R02296, EC 2.4.2.2). Catalysed by purine/pyrimidine-nucleoside phosphorylase: HU754_021005.
  CDP <=> CMP. ATP + CMP <=> ADP + CDP (R00512, EC 2.7.4.25). Catalysed by CMP/dCMP kinase: cmk (HU754_021535).
  dCTP <=> dUTP. dCTP + H2O <=> dUTP + Ammonia (R02325, EC 3.5.4.13). Catalysed by dCTP deaminase: dcd (HU754_007530).
  dUDP <=> dUMP. ATP + dUMP <=> ADP + dUDP (R02098, EC 2.7.4.9). Catalysed by dTMP kinase: tmk.
  L-Serine <=> D-Serine (R00589, EC 5.1.1.10). Catalysed by amino-acid racemase: HU754_016080.
  L-Serine <=> Dehydroalanine. L-Serine <=> Dehydroalanine + H2O (R00590, EC 4.3.1.17). Catalysed by L-serine dehydratase: HU754_006065, HU754_023190, HU754_027985.
  L-Serine <=> L-Cysteine. L-Serine + Hydrogen sulfide <=> L-Cysteine + H2O (R00891, EC 4.2.1.22). Catalysed by cystathionine beta-synthase: HU754_017525.
  L-Serine <=> 5,10-Methylenetetrahydromethanopterin. L-Serine + 5,6,7,8-Tetrahydromethanopterin <=> 5,10-Methylenetetrahydromethanopterin + Glycine + H2O (R09099, EC 2.1.2.1). Catalysed by glycine hydroxymethyltransferase: HU754_009005, HU754_025905, HU754_027850.
  D-Glycerate <=> 2-Hydroxy-3-oxopropanoate. D-Glycerate + NAD+ <=> 2-Hydroxy-3-oxopropanoate + NADH + H+ (R01745, EC 1.1.1.60). Catalysed by 2-hydroxy-3-oxopropionate reductase: HU754_009525.
  D-Glycerate <=> 2-Hydroxy-3-oxopropanoate. D-Glycerate + NADP+ <=> 2-Hydroxy-3-oxopropanoate + NADPH + H+ (R01747, EC 1.1.1.60). Catalysed by 2-hydroxy-3-oxopropionate reductase: HU754_009525.
  Chitin <=> N-Acetyl-D-glucosamine. Chitin + H2O <=> N-Acetyl-D-glucosamine + Chitin (R01206, EC 3.2.1.14). Catalysed by chitinase: HU754_011670.
  N-Acetyl-D-glucosamine <=> N-Acetyl-alpha-D-glucosamine 1-phosphate. N-Acetyl-D-glucosamine + ATP <=> N-Acetyl-alpha-D-glucosamine 1-phosphate + ADP (R08968, EC 2.7.1.162, 2.7.1.-). Catalysed by N-acetylmuramate 1-kinase: HU754_027415.
  Chitin <=> Chitobiose. Chitin + H2O <=> Chitobiose + Chitin (R02334, EC 3.2.1.14). Catalysed by chitinase: HU754_011670.
  Chitobiose <=> N-Acetyl-D-glucosamine. Chitobiose + H2O <=> 2 N-Acetyl-D-glucosamine (R00022, EC 3.2.1.52). Catalysed by beta-N-acetylhexosaminidase: nagZ (HU754_020595).
  Uroporphyrinogen I <=> Coproporphyrinogen I. Uroporphyrinogen I <=> Coproporphyrinogen I + 4 CO2 (R04972, EC 4.1.1.37). Catalysed by uroporphyrinogen decarboxylase: hemE.
  Protoporphyrin <=> Magnesium protoporphyrin. ATP + Protoporphyrin + Magnesium cation + H2O <=> ADP + Orthophosphate + Magnesium protoporphyrin + 2 H+ (R03877, EC 6.6.1.1). Catalysed by magnesium chelatase subunit I: HU754_013180.
  Heme <=> Heme O. Heme + H2O + trans,trans-Farnesyl diphosphate <=> Heme O + Diphosphate (R07411, EC 2.5.1.141). Catalysed by heme o synthase: cyoE (HU754_001385), cyoE (HU754_024600).
  Heme O <=> Heme A. Heme O + H2O + 2 Acceptor <=> Heme A + 2 Reduced acceptor (R07412, EC 1.17.99.9). Catalysed by heme a synthase: HU754_001390.
  Hydroxyproline <=> L-1-Pyrroline-3-hydroxy-5-carboxylate. Hydroxyproline + NAD+ <=> L-1-Pyrroline-3-hydroxy-5-carboxylate + NADH + H+ (R03291, EC 1.5.1.2). Catalysed by pyrroline-5-carboxylate reductase: HU754_028385.
  Hydroxyproline <=> L-1-Pyrroline-3-hydroxy-5-carboxylate. Hydroxyproline + NADP+ <=> L-1-Pyrroline-3-hydroxy-5-carboxylate + NADPH + H+ (R03293, EC 1.5.1.2). Catalysed by pyrroline-5-carboxylate reductase: HU754_028385.
  alpha-D-Ribose 1-phosphate <=> D-Ribose 5-phosphate (R01057, EC 5.4.2.2). Catalysed by phosphoglucomutase: pgm; phosphomannomutase / phosphoglucomutase: HU754_000145.
  UMP <=> UTP. UTP + H2O <=> UMP + Diphosphate (R00662, EC 3.6.1.9, 3.6.1.-). Catalysed by nucleoside triphosphate diphosphatase: mazG; nucleoside triphosphate pyrophosphatase: HU754_005660; UTP pyrophosphatase: HU754_028070.
  UMP <=> Uridine. UMP + H2O <=> Uridine + Orthophosphate (R00963, EC 3.1.3.5). Catalysed by 5'-nucleotidase: HU754_021265; 5'/3'-nucleotidase: surE.
  UMP <=> Uracil. UMP + Diphosphate <=> Uracil + 5-Phospho-alpha-D-ribose 1-diphosphate (R00966, EC 2.4.2.9). Catalysed by uracil phosphoribosyltransferase: upp (HU754_025055); pyrimidine operon attenuation protein / uracil phosphoribosyltransferase: pyrR (HU754_028350).
  UMP <=> Uracil. UMP + H2O <=> Uracil + D-Ribose 5-phosphate (R12955, EC 3.2.2.10). Catalysed by pyrimidine/purine-5'-nucleotide nucleosidase: ppnN.
  Riboflavin <=> FMN. FMN + H2O <=> Riboflavin + Orthophosphate (R00548, EC 3.1.3.102). Catalysed by FMN hydrolase / 5-amino-6-(5-phospho-D-ribitylamino)uracil phosphatase: HU754_029255.
  Thiamin diphosphate <=> Thiamin monophosphate. Thiamin diphosphate + H2O <=> Thiamin monophosphate + Orthophosphate (R00615, EC 3.6.1.-). Catalysed by ribosome biogenesis GTPase / thiamine phosphate phosphatase: rsgA.
  Thiamin diphosphate <=> Thiamin triphosphate. Thiamin diphosphate + ADP <=> Thiamin triphosphate + AMP (R11319, EC 2.7.4.3). Catalysed by adenylate kinase: adk.
  1-Phosphatidyl-D-myo-inositol <=> Inositol 1-phosphate. 1-Phosphatidyl-D-myo-inositol + H2O <=> Inositol 1-phosphate + 1,2-Diacyl-sn-glycerol (R03332, EC 4.6.1.13). Catalysed by 1-phosphatidylinositol phosphodiesterase: HU754_013805.
  Inositol 1-phosphate <=> myo-Inositol. Inositol 1-phosphate + H2O <=> myo-Inositol + Orthophosphate (R01185, EC 3.1.3.25). Catalysed by myo-inositol-1(or 4)-monophosphatase: HU754_024380.
  Triacylated phosphatidyl-myo-inositol dimannoside <=> Triacylated phosphatidyl-myo-inositol trimannoside. GDP-D-mannose + Triacylated phosphatidyl-myo-inositol dimannoside <=> GDP + Triacylated phosphatidyl-myo-inositol trimannoside (R11994, EC 2.4.1.-). Catalysed by alpha-1,6-mannosyltransferase: HU754_023385.
  Menaquinone <=> Menaquinol. Menaquinone + H+ + NADH <=> Menaquinol + NAD+ (R02964, EC 1.6.5.2). Catalysed by NAD(P)H dehydrogenase (quinone): HU754_005015, HU754_012355; NAD(P)H dehydrogenase (quinone): wrbA (HU754_022340).
  4-Hydroxybenzoate <=> 3,4-Dihydroxybenzoate. 4-Hydroxybenzoate + Oxygen + NADPH + H+ <=> 3,4-Dihydroxybenzoate + NADP+ + H2O (R01298, EC 1.14.13.2). Catalysed by p-hydroxybenzoate 3-monooxygenase: pobA (HU754_023630).
  2-Polyprenyl-6-methoxyphenol <=> 2-Polyprenyl-6-methoxy-1,4-benzoquinone. 2-Polyprenyl-6-methoxyphenol + Oxygen <=> 2-Polyprenyl-6-methoxy-1,4-benzoquinone + H2O (R08773, EC 1.14.13.-). Catalysed by 2-octaprenyl-6-methoxyphenol hydroxylase: ubiH.
  2-Polyprenyl-6-methoxy-1,4-benzoquinone <=> 2-Polyprenyl-3-methyl-6-methoxy-1,4-benzoquinone. 2-Polyprenyl-6-methoxy-1,4-benzoquinone + S-Adenosyl-L-methionine <=> 2-Polyprenyl-3-methyl-6-methoxy-1,4-benzoquinone + S-Adenosyl-L-homocysteine (R08774). Catalysed by demethylmenaquinone methyltransferase / 2-methoxy-6-polyprenyl-1,4-benzoquinol methylase: ubiE.
  2-Polyprenyl-3-methyl-6-methoxy-1,4-benzoquinone <=> 2-Polyprenyl-3-methyl-5-hydroxy-6-methoxy-1,4-benzoquinone. 2-Polyprenyl-3-methyl-6-methoxy-1,4-benzoquinone + Reduced acceptor + Oxygen <=> 2-Polyprenyl-3-methyl-5-hydroxy-6-methoxy-1,4-benzoquinone + Acceptor + H2O (R08775, EC 1.14.13.-). Catalysed by 3-demethoxyubiquinol 3-hydroxylase: coq7.
  Links Ubiquinol and Ubiquinone. 2 Ubiquinol + Oxygen + 4 H+ <=> 2 Ubiquinone + 2 H2O + 4 H+ (R11325, EC 7.1.1.7). Catalysed by cytochrome bd ubiquinol oxidase subunit I: HU754_012435, HU754_025990; cytochrome bd ubiquinol oxidase subunit II: cydB (HU754_012440), cydB (HU754_025985).
  Links Ubiquinol and Ubiquinone. 2 Ubiquinol + Oxygen + 8 H+ <=> 2 Ubiquinone + 2 H2O + 8 H+ (R11335, EC 7.1.1.3). Catalysed by cytochrome o ubiquinol oxidase subunit II: cyoA (HU754_024620); cytochrome o ubiquinol oxidase subunit I: cyoB (HU754_024615).
  Carboxynorspermidine <=> Norspermidine. Carboxynorspermidine <=> Norspermidine + CO2 (R09082, EC 4.1.1.96). Catalysed by carboxynorspermidine decarboxylase: HU754_014580.
  meso-2,6-Diaminoheptanedioate <=> UDP-N-acetylmuramoyl-L-alanyl-gamma-D-glutamyl-meso-2,6-diaminopimelate. ATP + UDP-N-acetylmuramoyl-L-alanyl-D-glutamate + meso-2,6-Diaminoheptanedioate <=> ADP + Orthophosphate + UDP-N-acetylmuramoyl-L-alanyl-gamma-D-glutamyl-meso-2,6-diaminopimelate (R02788, EC 6.3.2.13). Catalysed by UDP-N-acetylmuramoyl-L-alanyl-D-glutamate--2,6-diaminopimelate ligase: HU754_024780.
  UDP-N-acetylmuramoyl-L-alanyl-gamma-D-glutamyl-meso-2,6-diaminopimelate <=> UDP-N-acetylmuramoyl-L-alanyl-D-glutamyl-6-carboxy-L-lysyl-D-alanyl-D-alanine. ATP + UDP-N-acetylmuramoyl-L-alanyl-gamma-D-glutamyl-meso-2,6-diaminopimelate + D-Alanyl-D-alanine <=> ADP + Orthophosphate + UDP-N-acetylmuramoyl-L-alanyl-D-glutamyl-6-carboxy-L-lysyl-D-alanyl-D-alanine (R04617, EC 6.3.2.10). Catalysed by UDP-N-acetylmuramoyl-tripeptide--D-alanyl-D-alanine ligase: HU754_024775.
  UDP-N-acetylmuramoyl-L-alanyl-D-glutamyl-6-carboxy-L-lysyl-D-alanyl-D-alanine <=> Undecaprenyl-diphospho-N-acetylmuramoyl-L-alanyl-D-glutamyl-meso-2,6-diaminopimeloyl-D-alanyl-D-alanine. UDP-N-acetylmuramoyl-L-alanyl-D-glutamyl-6-carboxy-L-lysyl-D-alanyl-D-alanine + di-trans,poly-cis-Undecaprenyl phosphate <=> UMP + Undecaprenyl-diphospho-N-acetylmuramoyl-L-alanyl-D-glutamyl-meso-2,6-diaminopimeloyl-D-alanyl-D-alanine (R05630, EC 2.7.8.13). Catalysed by phospho-N-acetylmuramoyl-pentapeptide-transferase: mraY (HU754_024770).
  Undecaprenyl-diphospho-N-acetylmuramoyl-L-alanyl-D-glutamyl-meso-2,6-diaminopimeloyl-D-alanyl-D-alanine <=> Undecaprenyl-diphospho-N-acetylmuramoyl-(N-acetylglucosamine)-L-alanyl-D-glutamyl-meso-2,6-diaminopimeloyl-D-alanyl-D-alanine. Undecaprenyl-diphospho-N-acetylmuramoyl-L-alanyl-D-glutamyl-meso-2,6-diaminopimeloyl-D-alanyl-D-alanine + UDP-N-acetyl-alpha-D-glucosamine <=> Undecaprenyl-diphospho-N-acetylmuramoyl-(N-acetylglucosamine)-L-alanyl-D-glutamyl-meso-2,6-diaminopimeloyl-D-alanyl-D-alanine + UDP (R05032, EC 2.4.1.227). Catalysed by UDP-N-acetylglucosamine--N-acetylmuramyl-(pentapeptide) pyrophosphoryl-undecaprenol N-acetylglucosamine transferase: murG (HU754_024755).
  UDP-glucose <=> D-Glucose 1-phosphate. UDP-glucose + H2O <=> UMP + D-Glucose 1-phosphate (R00287, EC 3.6.1.9). Catalysed by nucleoside triphosphate diphosphatase: mazG.
